Path2Models BMID000000142626: Histidine metabolism
Organism: Yersinia enterocolitica subsp. palearctica serotype O:3 (strain DSM 13030 / CIP 106945 / Y11)
15 reactions and 14 genes.
The model assigns no subsystems; reactions are grouped by the KEGG pathway of their KEGG reaction, so a group may be only a fragment of its pathway. Arrows are two-way because the pipeline did not curate directions.

1. 4-imidazolone-5-propanoate amidohydrolase (MNXR55662_i), EC 3.5.2.7
   H(+) + H2O + 4-Imidazolone-5-propanoate <-> H(+) + N-formimidoyl-L-glutamate(1-)  (intracellular)
   Genes: hutI

2. N-Formimino-L-glutamate formiminohydrolase (MNXR33152_i), EC 3.5.3.8
   H2O + N-formimidoyl-L-glutamate(1-) <-> formamide + L-glutamate  (intracellular)
   Genes: hutG

3. 5-Amino-2-oxopentanoate:2-oxoglutarate aminotransferase (MNXR31722_i), EC 2.6.1.9
   3-(imidazol-4-yl)-2-oxopropyl phosphate(2-) + L-glutamate <-> L-histidinol phosphate(1-) + 2-oxoglutarate  (intracellular)
   Genes: hisC or Y11_RS10600

4. L-Histidinol-phosphate phosphohydrolase (MNXR2969_i), EC 3.1.3.15
   L-histidinol(1+) + phosphate <-> L-histidinol phosphate(1-) + H2O  (intracellular)
   Genes: hisB

5. R04558 (MNXR31741_i), EC 2.4.2.-, 4.1.3.-
   H(+) + D-erythro-1-(imidazol-4-yl)glycerol 3-phosphate(2-) + 5-amino-1-(5-phospho-D-ribosyl)imidazole-4-carboxamide(2-) + L-glutamate <-> 5-[(5-phospho-1-deoxy-D-ribulos-1-ylimino)methylamino]-1-(5-phospho-D-ribosyl)imidazole-4-carboxamide + L-glutamine zwitterion  (intracellular)
   Genes: hisF or hisH

6. N-(5'-Phospho-D-ribosylformimino)-5-amino-1- (5''-phospho-D-ribosyl)-4-imidazolecarboxamide ketol-isomerase (MNXR4439_i), EC 5.3.1.16
   1-(5-phospho-D-ribosyl)-5-[(5-phospho-D-ribosylamino)methylideneamino]imidazole-4-carboxamide(4-) <-> 5-[(5-phospho-1-deoxy-D-ribulos-1-ylimino)methylamino]-1-(5-phospho-D-ribosyl)imidazole-4-carboxamide  (intracellular)
   Genes: hisA

7. 5-Formiminotetrahydrofolate:L-glutamate N-formiminotransferase (MNXR32839_i), EC 2.1.2.5, 4.3.1.4
   L-glutamate + 5-formimidoyltetrahydrofolate(2-) <-> N-formimidoyl-L-glutamate(1-) + (6S)-5,6,7,8-tetrahydrofolate  (intracellular)
   Genes: hutG

8. 4,5-Dihydro-4-oxo-5-imidazolepropanoate hydro-lyase (MNXR56038_i), EC 4.2.1.49
   H(+) + 4-Imidazolone-5-propanoate <-> H(+) + H2O + trans-urocanate  (intracellular)
   Genes: hutU

9. L-histidine ammonia-lyase (urocanate-forming) (MNXR2963_i), EC 4.3.1.3
   NH4(+) + trans-urocanate <-> L-histidine zwitterion  (intracellular)
   Genes: Y11_RS09170 or hutH

10. L-histidinal:NAD+ oxidoreductase (MNXR59227_i), EC 1.1.1.23
   H2O + L-histidinal + NAD(+) <-> 2 H(+) + NADH(2-) + L-histidine zwitterion  (intracellular)
   Genes: hisD

11. L-Histidinol:NAD+ oxidoreductase (MNXR58251_i), EC 1.1.1.23
   H(+) + NADH(2-) + L-histidinal <-> L-histidinol(1+) + NAD(+)  (intracellular)
   Genes: hisD

12. 1-(5-phospho-D-ribosyl)-ATP:diphosphate phospho-alpha-D-ribosyl-transferase (MNXR55088_i), EC 2.4.2.17
   ATP + 5-phosphoribosyl diphosphate <-> diphosphate(3-) + 1-(5-phospho-D-ribosyl)-ATP  (intracellular)
   Genes: hisG

13. Phosphoribosyl-ATP pyrophosphohydrolase (MNXR4426_i), EC 3.6.1.31
   H(+) + diphosphate(3-) + 1-(5-phosphoribosyl)-5'-AMP <-> 1-(5-phospho-D-ribosyl)-ATP + H2O  (intracellular)
   Genes: hisIE

14. D-erythro-1-(Imidazol-4-yl)glycerol 3-phosphate hydro-lyase (MNXR3090_i), EC 4.2.1.19
   3-(imidazol-4-yl)-2-oxopropyl phosphate(2-) + H2O <-> D-erythro-1-(imidazol-4-yl)glycerol 3-phosphate(2-)  (intracellular)
   Genes: hisB

15. 1-(5-phospho-D-ribosyl)-AMP 1,6-hydrolase (MNXR4424_i), EC 3.5.4.19
   1-(5-phospho-D-ribosyl)-5-[(5-phospho-D-ribosylamino)methylideneamino]imidazole-4-carboxamide(4-) <-> 1-(5-phosphoribosyl)-5'-AMP + H2O  (intracellular)
   Genes: hisIE